Organism: Mus musculus
Category: Metabolic
Propagated by homology from PW033148

## Description
A triglyceride (TG, triacylglycerol, TAG, or triacylglyceride) is an ester derived from glycerol and three fatty acids. Triglycerides are the main constituents of body fat in humans and other animals, as well as vegetable fat. They are also present in the blood to enable the bidirectional transference of adipose fat and blood glucose from the liver, and are a major component of human skin oils. (Wikipedia) De novo biosynthesis of triglycerides is also known as the phosphatidic acid pathway, and it is mainly associated with the liver and adipose tissue. All membrane-localized enzymes are coloured dark green in the image. First, dihydroxyacetone phosphate (or glycerone phosphate) from glycolysis is used by the cytosolic enzyme glycerol-3-phosphate dehydrogenase [NAD(+)] to synthesize sn-glycerol 3-phosphate. Second, the mitochondrial outer membrane enzyme glycerol-3-phosphate acyltransferase esterifies an acyl-group to the sn-1 position of sn-glycerol 3-phosphate to form 1-acyl-sn-glycerol 3-phosphate (lysophosphatidic acid or LPA). The next three steps are localized to the endoplasmic reticulum membrane. The enzyme 1-acyl-sn-glycerol-3-phosphate acyltransferase converts LPA into phosphatidic acid (1,2-diacyl-sn-glycerol 3-phosphate) by esterifying an acyl-group to the sn-2 position of the glycerol backbone. Next, magnesium-dependent phosphatidate phosphatase catalyzes the conversion of phosphatidic acid into diacylglycerol. Last, the enzyme diacylglycerol O-acyltransferase synthesizes triacylglycerol from diacylglycerol and a fatty acyl-CoA.

## Reactions among these elements
1. Dihydroxyacetone phosphate + NADH => Glycerol 3-phosphate + NAD; catalysed by Glycerol-3-phosphate dehydrogenase [NAD(+)], cytoplasmic (Gpd1)
2. Decanoyl-CoA + Glycerol 3-phosphate => Coenzyme A + LysoPA(10:0/0:0); catalysed by Glycerol-3-phosphate acyltransferase (Gpam), glycerol-3-phosphate acyltransferase
3. LysoPA(10:0/0:0) + Isooctadecanoyl-CoA => Coenzyme A + PA(10:0/i-18:0); catalysed by 1-Acyl-sn-glycerol-3-phosphate acyltransferase (Agpat2)
4. PA(10:0/i-18:0) + Water => DG(10:0/i-18:0/0:0) + Phosphate; catalysed by Phosphatidate phosphatase (Lpin1)
5. DG(10:0/i-18:0/0:0) + Anteisopentadecanoyl-CoA => TG(10:0/i-18:0/a-15:0) + Coenzyme A; catalysed by Diacylglycerol O-acyltransferase

## Proteins
Glycerol-3-phosphate dehydrogenase [NAD(+)], cytoplasmic (Gpd1, P13707); Glycerol-3-phosphate dehydrogenase [NAD(+)], cytoplasmic (Gpd1, Q5DTS5); Glycerol-3-phosphate acyltransferase; 1-acyl-sn-glycerol-3-phosphate acyltransferase

## Genes in the diagram
Gpam, Agpat1, Lpin1, Dgat1

## Metabolites
Anteisopentadecanoyl-CoA; Coenzyme A; Decanoyl-CoA; DG(10:0/i-18:0/0:0); Dihydroxyacetone phosphate; Glycerol 3-phosphate; Hydrogen Ion; Isooctadecanoyl-CoA; LysoPA(10:0/0:0); NAD; NADH; PA(10:0/i-18:0); Phosphate; TG(10:0/i-18:0/a-15:0); Water

Pathway: De Novo Triacylglycerol Biosynthesis TG(10:0/i-18:0/a-15:0) (PW141453)